Transport reactions in Homo sapiens (part 10 of 14)
Subsystem of m2GEM (ssbio/Alveolar-Macrophage), a genome-scale metabolic model of Homo sapiens. It holds 2625 reactions and 506 genes.

- tyrosine [lysosome] -> tyrosine [cytosol]. MAR05062, encoded by OCA2 or SLC36A1. PMID 12930836, 16288981, 911815, 10049700, 10574970, 11389679, 11557028, 11564694, 12824232, 14574404.
- valine [lysosome] -> valine [cytosol]. MAR05063, encoded by SLC36A1.
- alanine [lysosome] -> alanine [cytosol]. MAR05064, encoded by SLC36A1. PMID 4684694, 911815.
- isoleucine [lysosome] -> isoleucine [cytosol]. MAR05065, encoded by SLC36A1. PMID 11004451, 11078698, 11311135, 11742806, 16785209, 911815.
- threonine [lysosome] -> threonine [cytosol]. MAR05066, encoded by SLC36A1. PMID 911815.
- glutamate [lysosome] -> glutamate [cytosol]. MAR05067, encoded by SLC36A1.
- haptoglobin [extracellular] -> haptoglobin [lysosome]. MAR05214, no gene assigned.
- H+ [cytosol] + N-acetylneuraminate [cytosol] <-> H+ [lysosome] + N-acetylneuraminate [lysosome]. MAR07196, encoded by SLC17A5.
- heparan sulfate proteoglycan [extracellular] -> heparan sulfate proteoglycan [lysosome]. MAR07224, no gene assigned.
- keratan sulfate I [extracellular] -> keratan sulfate I [lysosome]. MAR07374, no gene assigned.
- keratan sulfate II (core 2-linked) [extracellular] -> keratan sulfate II (core 2-linked) [lysosome]. MAR07454, no gene assigned.
- keratan sulfate II (core 4-linked) [extracellular] -> keratan sulfate II (core 4-linked) [lysosome]. MAR07483, no gene assigned.
- chondroitin sulfate B - dermatan sulfate (IdoA2S-GalNAc4S) proteoglycan [extracellular] -> chondroitin sulfate B - dermatan sulfate (IdoA2S-GalNAc4S) proteoglycan [lysosome]. MAR07512, no gene assigned.
- chondroitin sulfate C (GalNAc6S-GlcA) proteoglycan [extracellular] -> chondroitin sulfate C (GalNAc6S-GlcA) proteoglycan [lysosome]. MAR07524, no gene assigned.
- chondroitin sulfate D (GlcNAc6S-GlcA2S) proteoglycan [extracellular] -> chondroitin sulfate D (GlcNAc6S-GlcA2S) proteoglycan [lysosome]. MAR07540, no gene assigned.
- chondroitin sulfate E (GalNAc4,6diS-GlcA) proteoglycan [extracellular] -> chondroitin sulfate E (GalNAc4,6diS-GlcA) proteoglycan [lysosome]. MAR07556, no gene assigned.
- PA6 [extracellular] -> PA6 [lysosome]. MAR07581, no gene assigned.
- n2m2nmasn [extracellular] -> n2m2nmasn [lysosome]. MAR07584, no gene assigned.
- AMP [cytosol] <-> AMP [lysosome]. MAR07711, no gene assigned.
- CMP [cytosol] <-> CMP [lysosome]. MAR07720, no gene assigned.
- dTMP [cytosol] <-> dTMP [lysosome]. MAR07724, no gene assigned.
- CoA [cytosol] <-> CoA [lysosome]. MAR07730, no gene assigned.
- H2O2 [cytosol] <-> H2O2 [lysosome]. MAR07762, no gene assigned.
- ATP [cytosol] + 3 H+ [cytosol] + H2O [cytosol] -> ADP [cytosol] + 4 H+ [lysosome] + Pi [cytosol]. MAR07799, encoded by ATP6V0A1 or ATP6V1H or ATP6AP1 or ATP6V0A4 or TCIRG1 or ATP6V0B or ATP6V0D2 or ATP6V0D1 or ATP6V0A2 or ATP6V0C.
- 10-formyl-THF-glu(7) [cytosol] -> 10-formyl-THF-glu(7) [lysosome]. MAR07924, no gene assigned.
- heptaglutamyl-folate(DHF) [cytosol] -> heptaglutamyl-folate(DHF) [lysosome]. MAR08125, no gene assigned.
- heptaglutamyl-folate(THF) [cytosol] -> heptaglutamyl-folate(THF) [lysosome]. MAR08127, no gene assigned.
- alpha-GalNAc-globoside [cytosol] <-> alpha-GalNAc-globoside [lysosome]. MAR08200, no gene assigned.
- sulfatide galactocerebroside [cytosol] <-> sulfatide galactocerebroside [lysosome]. MAR08208, no gene assigned.
- digalactosylceramide [cytosol] <-> digalactosylceramide [lysosome]. MAR08216, no gene assigned.
- maltotriose [cytosol] <-> maltotriose [lysosome]. MAR08590, no gene assigned.
- methanol [cytosol] <-> methanol [lysosome]. MAR08753, no gene assigned.
- 6-deoxy-L-galactose [lysosome] -> 6-deoxy-L-galactose [cytosol]. MAR08875, no gene assigned.
- glucuronate [cytosol] + H+ [cytosol] <-> glucuronate [lysosome] + H+ [lysosome]. MAR08887, encoded by SLC17A5.
- H+ [cytosol] + L-iduronic acid [cytosol] <-> H+ [lysosome] + L-iduronic acid [lysosome]. MAR08908, encoded by SLC17A5.
- CDP-diacylglycerol-LD-PI pool [lysosome] -> CDP-diacylglycerol-LD-PI pool [endoplasmic reticulum]. MAR00612, no gene assigned.
- PI pool [lysosome] -> PI pool [endoplasmic reticulum]. MAR05250, no gene assigned.
- [protein]-L-asparagine [lysosome] <-> [protein]-L-asparagine [endoplasmic reticulum]. MAR07284, no gene assigned.
- linolenate [lysosome] -> linolenate [cytosol]. MAR09780, no gene assigned.
- stearidonic acid [lysosome] -> stearidonic acid [cytosol]. MAR09793, encoded by SLC27A5.
- ATP [cytosol] + H2O [cytosol] + stearidonic acid [cytosol] -> ADP [cytosol] + H+ [cytosol] + Pi [cytosol] + stearidonic acid [extracellular]. MAR00355, encoded by ABCA1.
- stearidonic acid [extracellular] -> stearidonic acid [cytosol]. MAR00352, encoded by SLC27A6 or FABP3 or SLC27A1 or CD36 or SLC27A3 or FABP2 or FABP1 or FABP7 or FABP5 or SLC27A4 or FABP6 or FABP4.
- ceramide pool [cytosol] -> ceramide pool [Golgi apparatus]. MAR00731, encoded by CERT1.
- UDP-galactose [cytosol] + UMP [Golgi apparatus] <-> UDP-galactose [Golgi apparatus] + UMP [cytosol]. MAR00918, encoded by SLC35A3 or SLC35D2 or SLC35B4.
- UMP [cytosol] <-> UMP [lysosome]. MAR07715, no gene assigned.
- UDP-glucuronate [cytosol] + UMP [Golgi apparatus] <-> UDP-glucuronate [Golgi apparatus] + UMP [cytosol]. MAR07204, no gene assigned.
- UDP-N-acetyl-D-galactosamine [cytosol] + UMP [Golgi apparatus] <-> UDP-N-acetyl-D-galactosamine [Golgi apparatus] + UMP [cytosol]. MAR07433, encoded by SLC35A2.
- UDP-N-acetylglucosamine [cytosol] + UMP [Golgi apparatus] <-> UDP-N-acetylglucosamine [Golgi apparatus] + UMP [cytosol]. MAR07434, encoded by SLC35D2.
- UDP-glucuronate [cytosol] + UMP [endoplasmic reticulum] <-> UDP-glucuronate [endoplasmic reticulum] + UMP [cytosol]. MAR04880, encoded by SLC35D1. PMID 9759482.
- H2O [cytosol] <-> H2O [Golgi apparatus]. MAR04892, no gene assigned.
- Xyl-L-Ser-[protein] [endoplasmic reticulum] -> Xyl-L-Ser-[protein] [Golgi apparatus]. MAR07201, no gene assigned.
- CMP [Golgi apparatus] + CMP-N-acetylneuraminate [cytosol] <-> CMP [cytosol] + CMP-N-acetylneuraminate [Golgi apparatus]. MAR07693, encoded by SLC35A1.
- GDP-L-fucose [cytosol] + GMP [Golgi apparatus] <-> GDP-L-fucose [Golgi apparatus] + GMP [cytosol]. MAR07733, encoded by SLC35C1.
- GMP [cytosol] <-> GMP [lysosome]. MAR07727, no gene assigned.
- PAPS [cytosol] <-> PAPS [Golgi apparatus]. MAR07740, encoded by SLC35B2.
- GDP [cytosol] + H+ [cytosol] <-> GDP [Golgi apparatus] + H+ [Golgi apparatus]. MAR07743, encoded by KPNA6 or XPO7 or XPO6.
- cGMP [cytosol] <-> cGMP [Golgi apparatus]. MAR08084, no gene assigned.
- cAMP [cytosol] <-> cAMP [Golgi apparatus]. MAR08086, no gene assigned.
- glucosylceramide pool [cytosol] <-> glucosylceramide pool [Golgi apparatus]. MAR08146, encoded by CERT1.
- N-acetylgalactosamine [cytosol] <-> N-acetylgalactosamine [Golgi apparatus]. MAR08193, no gene assigned.
- alpha-GalNAc-globoside [cytosol] <-> alpha-GalNAc-globoside [Golgi apparatus]. MAR08199, no gene assigned.
- sulfatide galactocerebroside [cytosol] <-> sulfatide galactocerebroside [Golgi apparatus]. MAR08207, no gene assigned.
- [protein]-L-serine [Golgi apparatus] <-> [protein]-L-serine [lysosome]. MAR07432, no gene assigned.
- [protein]-L-serine [lysosome] <-> [protein]-L-serine [endoplasmic reticulum]. MAR07198, no gene assigned.
- (alpha-D-mannosyl)8-beta-D-mannosyl-diacetylchitobiosyl-L-asparagine (protein) [endoplasmic reticulum] -> (alpha-D-mannosyl)8-beta-D-mannosyl-diacetylchitobiosyl-L-asparagine (protein) [Golgi apparatus]. MAR07307, no gene assigned.
- 5beta-cholestan-3alpha,7alpha,12alpha-triol [cytosol] <-> 5beta-cholestan-3alpha,7alpha,12alpha-triol [endoplasmic reticulum]. MAR01809, no gene assigned.
- ceramide pool [cytosol] <-> ceramide pool [endoplasmic reticulum]. MAR00730, encoded by CERT1 or VAPB or CSNK1G2 or PPM1L or PRKD1. PMID 10856719.
- glucosylceramide pool [cytosol] -> glucosylceramide pool [endoplasmic reticulum]. MAR00768, encoded by CERT1. PMID 10856719.
- 5(S)-HETE [cytosol] -> 5(S)-HETE [endoplasmic reticulum]. MAR00966, no gene assigned.
- GSH [cytosol] <-> GSH [endoplasmic reticulum]. MAR01035, no gene assigned.
- 5-oxo-6-trans-LTB4 [cytosol] <-> 5-oxo-6-trans-LTB4 [endoplasmic reticulum]. MAR01143, no gene assigned.
- 5-oxo-(6E)-12-epi-LTB4 [cytosol] <-> 5-oxo-(6E)-12-epi-LTB4 [endoplasmic reticulum]. MAR01189, no gene assigned.
- 2 H+ [cytosol] + prostaglandin G1 [cytosol] <-> H2O [endoplasmic reticulum] + prostaglandin H1 [cytosol]. MAR01392 (EC 1.14.99.1), encoded by PTGS2 or PTGS1.
- leukotriene B5 [cytosol] <-> leukotriene B5 [endoplasmic reticulum]. MAR02554, no gene assigned.
- AMP [cytosol] + ATP [endoplasmic reticulum] <-> AMP [endoplasmic reticulum] + ATP [cytosol]. MAR04846, no gene assigned. PMID 14598172, 18406340, 9759482.
- UDP-glucose [cytosol] <-> UDP-glucose [endoplasmic reticulum]. MAR04878, no gene assigned. PMID 7050120.
- UDP-N-acetylglucosamine [cytosol] + UMP [endoplasmic reticulum] -> UDP-N-acetylglucosamine [endoplasmic reticulum] + UMP [cytosol]. MAR04881, encoded by SLC35D2. PMID 12759756, 17466261, 9759482.
- ADP [endoplasmic reticulum] + ATP [cytosol] -> ADP [cytosol] + ATP [endoplasmic reticulum]. ATP:ADP phosphatransferase, encoded by NME3 or NME4 or NME7 or AK9 or NME6 or NME1 or NME2. PMID 1459, 18406340, 8132483, 14598172.
- H+ [cytosol] + Pi [cytosol] <-> H+ [endoplasmic reticulum] + Pi [endoplasmic reticulum]. MAR05342, encoded by SLC17A7 or SLC17A3. PMID 8691743.
- UDP-galactose [cytosol] + UMP [endoplasmic reticulum] -> UDP-galactose [endoplasmic reticulum] + UMP [cytosol]. MAR06385, encoded by SLC35A2. PMID 12759756.
- glucose-6-phosphate [cytosol] + Pi [endoplasmic reticulum] -> glucose-6-phosphate [endoplasmic reticulum] + Pi [cytosol]. MAR06386, encoded by THEM4. PMID 12811562.
- Na+ [cytosol] + Pi [cytosol] <-> Na+ [endoplasmic reticulum] + Pi [endoplasmic reticulum]. MAR06387, no gene assigned. PMID 17466261.
- alpha-tocotrienol [cytosol] <-> alpha-tocotrienol [endoplasmic reticulum]. MAR06425, no gene assigned.
- gamma-tocopherol [cytosol] <-> gamma-tocopherol [endoplasmic reticulum]. MAR06463, no gene assigned.
- alpha-tocopherol [cytosol] <-> alpha-tocopherol [endoplasmic reticulum]. MAR06475, no gene assigned.
- dolichyl-phosphate-D-mannose [cytosol] -> dolichyl-phosphate-D-mannose [endoplasmic reticulum]. MAR07272, no gene assigned.
- G00006 [cytosol] -> G00006 [endoplasmic reticulum]. MAR07273, no gene assigned.
- FADH2 [cytosol] -> FADH2 [endoplasmic reticulum]. MAR07789, no gene assigned.
- pregnenolone sulfate [cytosol] <-> pregnenolone sulfate [endoplasmic reticulum]. MAR07947, no gene assigned.
- estrone-glucuronide [cytosol] <-> estrone-glucuronide [endoplasmic reticulum]. MAR07963, no gene assigned.
- androsterone-glucuronide [cytosol] <-> androsterone-glucuronide [endoplasmic reticulum]. MAR07966, no gene assigned.
- etiocholan-3alpha-ol-17-one 3-glucuronide [cytosol] <-> etiocholan-3alpha-ol-17-one 3-glucuronide [endoplasmic reticulum]. MAR07981, no gene assigned.
- 16-glucuronide-estriol [cytosol] <-> 16-glucuronide-estriol [endoplasmic reticulum]. MAR07985, no gene assigned.
- 5alpha-dihydrotestosterone-glucuronide [cytosol] <-> 5alpha-dihydrotestosterone-glucuronide [endoplasmic reticulum]. MAR07989, no gene assigned.
- ebastine [cytosol] <-> ebastine [endoplasmic reticulum]. MAR08058, no gene assigned.
- sphingosine-1-phosphate [cytosol] <-> sphingosine-1-phosphate [endoplasmic reticulum]. MAR08234, no gene assigned.
- sphinganine-1-phosphate [cytosol] <-> sphinganine-1-phosphate [endoplasmic reticulum]. MAR08239, no gene assigned.
- D-glucurono-6,3-lactone [cytosol] <-> D-glucurono-6,3-lactone [endoplasmic reticulum]. MAR08350, no gene assigned.
- testosterone glucuronide [cytosol] <-> testosterone glucuronide [endoplasmic reticulum]. MAR08851, no gene assigned.
- mannose [endoplasmic reticulum] -> mannose [cytosol]. MAR08919, no gene assigned.
- mannose [cytosol] <-> mannose [extracellular]. MAR04973, encoded by SLC2A3 or SLC2A1 or SLC2A2. PMID 12750891.
- mannose [extracellular] + Na+ [extracellular] -> mannose [cytosol] + Na+ [cytosol]. MAR04975, encoded by SLC5A9.
- etiocholanolone [cytosol] <-> etiocholanolone [endoplasmic reticulum]. MAR09177, no gene assigned.
- glycophosphatidylinositol-(GPI)-anchored-protein-precursor [endoplasmic reticulum] <-> glycophosphatidylinositol-(GPI)-anchored-protein-precursor [cytosol]. MAR09732, no gene assigned.
- glycophosphatidylinositol-(GPI)-anchored-protein-precursor [cytosol] <-> glycophosphatidylinositol-(GPI)-anchored-protein-precursor [extracellular]. MAR09731, no gene assigned.
- 5-hydroxy-L-tryptophan [cytosol] + ATP [cytosol] + H2O [cytosol] -> 5-hydroxy-L-tryptophan [extracellular] + ADP [cytosol] + H+ [cytosol] + Pi [cytosol]. 5-Hydroxy-L-Tryptophan Secretion via Secretory Vesicle (ATP Driven) (EC 1.13.11.52), encoded by SLC18A1 or SLC18A2. PMID 12827358, 15383652.
- acetyl-CoA [cytosol] <-> acetyl-CoA [endoplasmic reticulum]. Acetyl Coenzyme A Transport, encoded by SLC33A1.
- adrenaline [cytosol] + ATP [cytosol] + H2O [cytosol] -> ADP [cytosol] + adrenaline [extracellular] + H+ [cytosol] + Pi [cytosol]. Adrenaline Secretion via Secretory Vesicle (ATP Driven), encoded by SLC18A1 or SLC18A2. PMID 12827358, 15383652.
- ATP [cytosol] + H2O [cytosol] -> ADP [cytosol] + H+ [lysosome] + Pi [cytosol]. V-Type ATPase, H+ Transporting, Lysosomal (EC 3.6.3.14), encoded by ((ATP6V0A4 and ATP6V0E1 and ATP6V0B and ATP6V0D2 and ATP6V0C) or (ATP6V0E1 and ATP6V0B and ATP6V0D2 and ATP6V0A2 and ATP6V0C) or (ATP6V0A4 and ATP6V0E1 and ATP6V0B and ATP6V0D1 and ATP6V0C) or (ATP6V0A1 and ATP6V0E1 and ATP6V0B and ATP6V0D2 and ATP6V0C) or (ATP6V0A1 and ATP6V0E1 and ATP6V0B and ATP6V0D1 and ATP6V0C) or (TCIRG1 and ATP6V0E1 and ATP6V0B and ATP6V0D1 and ATP6V0C) or (ATP6V0E1 and ATP6V0B and ATP6V0D1 and ATP6V0A2 and ATP6V0C) or (TCIRG1 and ATP6V0E1 and ATP6V0B and ATP6V0D2 and ATP6V0C)) and ((ATP6V1H and ATP6V1D and ATP6V1A and ATP6V1B1 and ATP6V1F and ATP6V1G1 and ATP6V1C1 and ATP6V1E2) or (ATP6V1H and ATP6V1D and ATP6V1A and ATP6V1F and ATP6V1G1 and ATP6V1C2 and ATP6V1B2 and ATP6V1E2) or (ATP6V1H and ATP6V1D and ATP6V1A and ATP6V1F and ATP6V1E1 and ATP6V1G1 and ATP6V1B2 and ATP6V1C1) or (ATP6V1H and ATP6V1D and ATP6V1A and ATP6V1B1 and ATP6V1F and ATP6V1E1 and ATP6V1G1 and ATP6V1C1) or (ATP6V1H and ATP6V1D and ATP6V1A and ATP6V1F and ATP6V1B2 and ATP6V1C1 and ATP6V1G2 and ATP6V1E2) or (ATP6V1H and ATP6V1D and ATP6V1A and ATP6V1F and ATP6V1C2 and ATP6V1B2 and ATP6V1G2 and ATP6V1E2) or (ATP6V1H and ATP6V1D and ATP6V1A and ATP6V1F and ATP6V1E1 and ATP6V1B2 and ATP6V1C1 and ATP6V1G2) or (ATP6V1H and ATP6V1D and ATP6V1A and ATP6V1B1 and ATP6V1F and ATP6V1E1 and ATP6V1G3 and ATP6V1C1) or (ATP6V1H and ATP6V1D and ATP6V1A and ATP6V1F and ATP6V1C2 and ATP6V1B2 and ATP6V1G3 and ATP6V1E2) or (ATP6V1H and ATP6V1D and ATP6V1A and ATP6V1B1 and ATP6V1F and ATP6V1E1 and ATP6V1C2 and ATP6V1G2) or (ATP6V1H and ATP6V1D and ATP6V1A and ATP6V1B1 and ATP6V1F and ATP6V1C2 and ATP6V1G2 and ATP6V1E2) or (ATP6V1H and ATP6V1D and ATP6V1A and ATP6V1B1 and ATP6V1F and ATP6V1E1 and ATP6V1C1 and ATP6V1G2) or (ATP6V1H and ATP6V1D and ATP6V1A and ATP6V1F and ATP6V1B2 and ATP6V1G3 and ATP6V1C1 and ATP6V1E2) or (ATP6V1H and ATP6V1D and ATP6V1A and ATP6V1F and ATP6V1E1 and ATP6V1B2 and ATP6V1G3 and ATP6V1C1) or (ATP6V1H and ATP6V1D and ATP6V1A and ATP6V1B1 and ATP6V1F and ATP6V1C1 and ATP6V1G2 and ATP6V1E2) or (ATP6V1H and ATP6V1D and ATP6V1A and ATP6V1B1 and ATP6V1F and ATP6V1G3 and ATP6V1C1 and ATP6V1E2) or (ATP6V1H and ATP6V1D and ATP6V1A and ATP6V1F and ATP6V1E1 and ATP6V1C2 and ATP6V1B2 and ATP6V1G3) or (ATP6V1H and ATP6V1D and ATP6V1A and ATP6V1F and ATP6V1E1 and ATP6V1C2 and ATP6V1B2 and ATP6V1G2) or (ATP6V1H and ATP6V1D and ATP6V1A and ATP6V1B1 and ATP6V1F and ATP6V1E1 and ATP6V1C2 and ATP6V1G3) or (ATP6V1H and ATP6V1D and ATP6V1A and ATP6V1B1 and ATP6V1F and ATP6V1C2 and ATP6V1G3 and ATP6V1E2) or (ATP6V1H and ATP6V1D and ATP6V1A and ATP6V1B1 and ATP6V1F and ATP6V1G1 and ATP6V1C2 and ATP6V1E2) or (ATP6V1H and ATP6V1D and ATP6V1A and ATP6V1B1 and ATP6V1F and ATP6V1E1 and ATP6V1G1 and ATP6V1C2) or (ATP6V1H and ATP6V1D and ATP6V1A and ATP6V1F and ATP6V1E1 and ATP6V1G1 and ATP6V1C2 and ATP6V1B2) or (ATP6V1H and ATP6V1D and ATP6V1A and ATP6V1F and ATP6V1G1 and ATP6V1B2 and ATP6V1C1 and ATP6V1E2)). PMID 10224039, 12628346.
- ATP [cytosol] + biotin [extracellular] + H2O [cytosol] + Na+ [extracellular] -> ADP [cytosol] + biotin [cytosol] + H+ [cytosol] + Na+ [cytosol] + Pi [cytosol]. Biotin Transport via Sodium Symport, encoded by SLC5A6. PMID 10329687, 10334869, 12646417, 15561972, 9516450.
- biotin [extracellular] + H+ [cytosol] -> biotin [cytosol] + H+ [extracellular]. Biotin Uptake (Antiport), encoded by SLC19A3. PMID 14770311, 15623830.
- 4,8-dimethylnonanoylcarnitine [peroxisome] <-> 4,8-dimethylnonanoylcarnitine [mitochondria]. Carnitine Transport Peroxisome to Mitochondria, no gene assigned. PMID 12814641, 15464416.
- farnesyl-PP [peroxisome] <-> farnesyl-PP [endoplasmic reticulum]. Lipid, Flip-Flop Intracellular Transport (EC 6.3.2.17), no gene assigned. PMID 12121718, 12840657, 14713247.
- ATP [cytosol] + H+ [extracellular] + H2O [cytosol] + K+ [extracellular] + 2 Na+ [cytosol] -> ADP [cytosol] + H+ [cytosol] + K+ [cytosol] + 2 Na+ [extracellular] + Pi [cytosol]. H+/K+ Gastric/Non-Gastric P-ATPase And ABC ATPase (EC 3.6.3.10), encoded by ATP12A and ATP4B. PMID 2160952, 7900835.
- Na+ [cytosol] + NH4+ [extracellular] <-> Na+ [extracellular] + NH4+ [cytosol]. Sodium/Ammonium Proton Antiporter, encoded by SLC9A3 or SLC9A1 or SLC9A2. PMID 10444453, 12845533, 2536298, 2581505, 7631746, 8199403, 8595899.
- H+ [extracellular] + NH4+ [cytosol] <-> H+ [cytosol] + NH4+ [extracellular]. Transport of Ammonium ion via Proton Antiport (EC 2.7.4.6), encoded by RHAG or RHBG. PMID 10444453, 11024028, 12920597, 1417776, 14966114, 15284342, 8595899.
- ATP [cytosol] + H2O [cytosol] + PC-LD pool [mitochondria] -> ADP [cytosol] + H+ [cytosol] + PC-LD pool [cytosol] + Pi [cytosol]. Phosphatidylcholine Flippase (EC 3.6.3.1), encoded by ATP10A. PMID 10856717, 11353404.
- ATP [cytosol] + H2O [cytosol] + PC-LD pool [cytosol] -> ADP [cytosol] + H+ [cytosol] + PC-LD pool [extracellular] + Pi [cytosol]. MAR00476, encoded by ABCB4 or ABCA1. PMID 16858612.
- PC-LD pool [cytosol] <-> PC-LD pool [Golgi apparatus]. MAR00734, no gene assigned.
- PC-LD pool [cytosol] <-> PC-LD pool [endoplasmic reticulum]. MAR00461, encoded by PCTP.
- PC-LD pool [cytosol] <-> PC-LD pool [nucleus]. Phosphatidylcholine Scramblase, no gene assigned.
- ATP [cytosol] + H2O [cytosol] + PE-LD pool [extracellular] -> ADP [cytosol] + H+ [cytosol] + PE-LD pool [cytosol] + Pi [cytosol]. Phosphatidylethanolamine Flippase (EC 3.6.3.1), encoded by ABCB4 or ATP8A1 or ATP10A. PMID 10198212, 10856717, 11353404.
- ATP [cytosol] + H2O [cytosol] + PE-LD pool [cytosol] -> ADP [cytosol] + H+ [cytosol] + PE-LD pool [mitochondria] + Pi [cytosol]. Phosphatidylethanolamine Flippase (EC 3.6.3.1), encoded by ATP8A1 or ATP10A. PMID 10198212, 10856717, 11353404.
- 2 PE-LD pool [cytosol] <-> 2 PE-LD pool [endoplasmic reticulum]. Transport of Lysophosphatidylethanolamine, encoded by FABP1. PMID 9555061, 18511927, 9054409, 9082452, 19019918. https://doi.org/doi:10.7282/T3VX0GPX
- ATP [cytosol] + H2O [cytosol] + Na+ [extracellular] + pantothenate [extracellular] -> ADP [cytosol] + H+ [cytosol] + Na+ [cytosol] + pantothenate [cytosol] + Pi [cytosol]. Pantothenate Sodium Symporter Ii, encoded by SLC5A6. PMID 10329687, 10334869, 12646417, 15561972, 9516450.
- 2(S)-pristanal [peroxisome] <-> 2(S)-pristanal [cytosol]. Transport of Pristanal, Peroxisomal, no gene assigned.
- Protein-Linked Serine Or Threonine Residue (O-Glycosylation Site) [Golgi apparatus] <-> Protein-Linked Serine Or Threonine Residue (O-Glycosylation Site) [lysosome]. Ser/Thr Transport (from Golgi to Lysosome), no gene assigned. PMID 10811962, 11161786.
- 2 H2O [mitochondria] + thiamin-PP [cytosol] -> 2 H2O [cytosol] + thiamin-PP [mitochondria]. Thiamine Diphosphate Transport in via Anion Antiport, Mitochondria, no gene assigned. PMID 12014993.
- 3 H2O [extracellular] + thiamin-PPP [cytosol] -> 3 H2O [cytosol] + thiamin-PPP [extracellular]. Thiamine Triphosphate Transport in via Anion Antiport, encoded by SLC19A1. PMID 10542220, 14770311.
- ATP [endoplasmic reticulum] + cholesterol [endoplasmic reticulum] + H2O [endoplasmic reticulum] -> ADP [endoplasmic reticulum] + cholesterol [extracellular] + H+ [endoplasmic reticulum] + Pi [endoplasmic reticulum]. ATP-Binding Cassette (ABC) Tcdb:3.A.1.204.5, encoded by ABCG5 and ABCG8. PMID 15209530.
- cholesterol [cytosol] <-> cholesterol [extracellular]. MAR00018, encoded by NPC1L1.
- stearidonic acid [lysosome] -> stearidonic acid [endoplasmic reticulum]. Solute Carrier Family 27 (Fatty Acid Transporter), Member 5 Tcdb:4.C.1.1.5 Tcdb:4.C.1.1.8, encoded by SLC27A5. PMID 11023036, 12739169, 12856180, 12883891, 1554704, 18021224, 4553030, 793184, 8725559, 8781017.
- choloyl-CoA [endoplasmic reticulum] <-> choloyl-CoA [cytosol]. Postulated Transport Reaction, no gene assigned. PMID 10884298, 6469982.
- dihomo-gamma-linolenate [lysosome] -> dihomo-gamma-linolenate [endoplasmic reticulum]. Vesicular Transport, no gene assigned. PMID 11023036, 12739169, 12856180, 12883891, 1554704, 18021224, 4553030, 793184, 8725559, 8781017.
- (4Z,7Z,10Z,13Z,16Z)-docosapentaenoyl-CoA [cytosol] + ATP [cytosol] + H2O [cytosol] -> (4Z,7Z,10Z,13Z,16Z)-docosapentaenoyl-CoA [peroxisome] + ADP [cytosol] + H+ [cytosol] + Pi [cytosol]. Transport of Docosapentenoylcoa into Peroxisomes., encoded by ABCD1 and ABCD2. PMID 18854420.
- ATP [cytosol] + H2O [cytosol] + 13-Docosenoyl Coenzyme A [cytosol] -> ADP [cytosol] + H+ [cytosol] + Pi [cytosol] + 13-Docosenoyl Coenzyme A [peroxisome]. Transport of 13-Docosenoylcoa into Peroxisomes, encoded by ABCD1 and ABCD2. PMID 18854420.
- ATP [cytosol] + docosanoyl-CoA [cytosol] + H2O [cytosol] -> ADP [cytosol] + docosanoyl-CoA [peroxisome] + H+ [cytosol] + Pi [cytosol]. Transport of Behenoylcoa into Peroxisomes, encoded by ABCD1 and ABCD2. PMID 18854420.
- (15Z)-tetracosenoyl-CoA [cytosol] + ATP [cytosol] + H2O [cytosol] -> (15Z)-tetracosenoyl-CoA [peroxisome] + ADP [cytosol] + H+ [cytosol] + Pi [cytosol]. Transport of Nervonylcoa into Peroxisomes, encoded by ABCD1 and ABCD2. PMID 18854420.
- ATP [cytosol] + H2O [cytosol] + Pristanoyl Coenzyme A [cytosol] -> ADP [cytosol] + H+ [cytosol] + Pi [cytosol] + Pristanoyl Coenzyme A [peroxisome]. Transport of Pristanoylcoa from Cytosol to Peroxisomes., encoded by ABCD3. PMID 11356164.
- ATP [cytosol] + H2O [cytosol] + phytanoyl-CoA [cytosol] -> ADP [cytosol] + H+ [cytosol] + phytanoyl-CoA [peroxisome] + Pi [cytosol]. Transport of Phytanoylcoa from Cytosol to Peroxisomes., encoded by ABCD3. PMID 11356164.
- ATP [cytosol] + H2O [cytosol] + stearoyl-CoA [cytosol] -> ADP [cytosol] + H+ [cytosol] + Pi [cytosol] + stearoyl-CoA [peroxisome]. Transport of Stearoyl Coenzyme A from Cytosol to Peroxisomes, encoded by ABCD1. PMID 10856709, 9063439, 11257506.
- (6Z,9Z,12Z,15Z)-octadecatetraenoyl-CoA [cytosol] + ATP [cytosol] + H2O [cytosol] -> ADP [cytosol] + H+ [cytosol] + Pi [cytosol] + (6Z,9Z,12Z,15Z)-octadecatetraenoyl-CoA [peroxisome]. Transport of Stearidonylcoa into Peroxisomes., encoded by ABCD1. PMID 17039367.
- H+ [extracellular] + D-alanyl-D-alanine [extracellular] -> H+ [cytosol] + D-alanyl-D-alanine [cytosol]. Transport of Alanylalanine by the Apical Pept1 Amino Acid Transporters, encoded by SLC15A1. PMID 7858848, 14965252, 14977407, 10330047.
- ascorbate [extracellular] + ATP [cytosol] + H2O [cytosol] + 2 Na+ [extracellular] -> ADP [cytosol] + ascorbate [cytosol] + H+ [cytosol] + 2 Na+ [cytosol] + Pi [cytosol]. Transport of L-Ascorbate by Svct1 Or Svct2 Transporter, encoded by SLC23A2 or SLC23A1. PMID 18094143, 11396616, 17222174. https://doi.org/10.1258/000456306775141713 chapter 19, page 395-398
- H+ [extracellular] + carnosine [extracellular] -> carnosine [cytosol] + H+ [cytosol]. Transport of L-Carnosine by the Apical Pept1 Amino Acid Transporters, encoded by SLC15A1. PMID 7858848, 14965252, 14977407, 10330047.
- Glycyl-Glycine [extracellular] -> Glycyl-Glycine [cytosol]. Transport of Glycyl-Glycine by the Apical Pept1 Amino Acid Transporters, encoded by SLC15A1. PMID 7858848, 14965252, 14977407, 10330047.
- H+ [extracellular] + Glycyl-Phenylalanine [extracellular] -> H+ [cytosol] + Glycyl-Phenylalanine [cytosol]. Transport of Glycylphenylalanine by the Apical Pept1 Amino Acid Transporters, encoded by SLC15A1. PMID 7858848, 14965252, 14977407, 10330047.
- H+ [extracellular] + Glycylproline [extracellular] -> H+ [cytosol] + Glycylproline [cytosol]. Transport of Glycylproline by the Apical Pept1 Amino Acid Transporters, encoded by SLC15A1. PMID 7858848, 14965252, 14977407, 10330047.
- H+ [extracellular] + Glycylsarcosine [extracellular] -> H+ [cytosol] + Glycylsarcosine [cytosol]. Transport of Glycylsarcosine by the Apical Pept1 Amino Acid Transporters, encoded by SLC15A1. PMID 7858848, 14965252, 14977407, 10330047.
- H+ [lysosome] + histidine [lysosome] -> H+ [cytosol] + histidine [cytosol]. Transport of L-Histidine by Hpt3 Or Hpt4 Peptide Transporters, encoded by SLC15A3 or SLC15A4. PMID 16289537, 12905028, 17681807.
- H+ [extracellular] + Leucyl-Glycine [extracellular] -> H+ [cytosol] + Leucyl-Glycine [cytosol]. Transport of Leucylglycine by the Apical Pept1 Amino Acid Transporters, encoded by SLC15A1. PMID 7858848, 14965252, 14977407, 10330047.
- H+ [extracellular] + Leucylleucine [extracellular] -> H+ [cytosol] + Leucylleucine [cytosol]. Transport of Leucylleucine by the Apical Pept1 Amino Acid Transporters, encoded by SLC15A1. PMID 7858848, 14965252, 14977407, 10330047.
- H+ [extracellular] + nicotinate [extracellular] -> H+ [cytosol] + nicotinate [cytosol]. Transport of Nicotinate, encoded by SLC22A13. PMID 18411268, 15728713.
- Na+ [extracellular] + nicotinate [extracellular] <-> Na+ [cytosol] + nicotinate [cytosol]. Nicotinate Transport by Smct1, encoded by SLC5A8.
- H+ [extracellular] + L-Prolinylglycine [extracellular] -> H+ [cytosol] + L-Prolinylglycine [cytosol]. Transport of Prolylglycine by the Apical Pept1 Amino Acid Transporters, encoded by SLC15A1. PMID 7858848, 14965252, 14977407, 10330047.
- H+ [extracellular] + taurine [extracellular] -> H+ [cytosol] + taurine [cytosol]. Transport of Taurine by Pat1, encoded by SLC36A1. PMID 19074966, 18195088, 18400692, 15345686, 17123464, 11416204.
- alpha-tocopherol [cytosol] + ATP [cytosol] + H2O [cytosol] -> ADP [cytosol] + alpha-tocopherol [extracellular] + H+ [cytosol] + Pi [cytosol]. Efflux of Alpha-Tocopherol into the Lyphatics in Chylomicrons, encoded by ABCA1. PMID 15213020, 17320165.
- H2O + FMN -> Pi + riboflavin in the extracellular. Acid Phosphatase (FMN), Extracellular, encoded by ALPI.
- ATP [cytosol] + H2O [cytosol] + riboflavin [extracellular] -> ADP [cytosol] + H+ [cytosol] + Pi [cytosol] + riboflavin [cytosol]. MAR08730, encoded by SLC52A3.
- ATP [cytosol] + H2O [cytosol] + riboflavin [cytosol] -> ADP [cytosol] + H+ [cytosol] + Pi [cytosol] + riboflavin [extracellular]. Secretion of Riboflavin, encoded by SLC52A1 or SLC52A2. PMID 21854757, 20463145, 8504119. https://doi.org/10.1258/000456306775141713 chapter 12, page 291-292
- PPi [cytosol] <-> PPi [mitochondria]. Diphopshate Transporter, Mitochondrial, no gene assigned. added during gap-filling.
- ubiquinone [cytosol] <-> ubiquinone [mitochondria]. Transport of Ubiquinone into Mitochondria, no gene assigned.
- L-cystathionine [extracellular] <-> L-cystathionine [cytosol]. Transport of Cystine, no gene assigned.
- ATP [cytosol] + H2O [cytosol] + PG-CL pool [cytosol] -> ADP [cytosol] + H+ [cytosol] + Pi [cytosol] + PG-CL pool [extracellular]. Phosphatidylglycerol Transport by ABCa3, encoded by ABCA3.
- ATP [cytosol] + H2O [cytosol] + heme [cytosol] -> ADP [cytosol] + H+ [cytosol] + heme [extracellular] + Pi [cytosol]. Heme Transport by ABCg2, encoded by ABCG2.
- ATP [cytosol] + H2O [cytosol] + retinal [extracellular] -> ADP [cytosol] + H+ [cytosol] + Pi [cytosol] + retinal [cytosol]. Vitamin Transport by ABCa4, encoded by ABCA4.
- ATP [cytosol] + H2O [cytosol] + taurocholate [extracellular] -> ADP [cytosol] + H+ [cytosol] + Pi [cytosol] + taurocholate [cytosol]. Bile Acid Transport by ABCa8, encoded by ABCA8.
- Na+ [cytosol] + O-acetylcarnitine [cytosol] <-> Na+ [extracellular] + O-acetylcarnitine [extracellular]. Transport of O-Acetylcarnitine, encoded by SLC22A5.
- Na+ [cytosol] + O-propanoylcarnitine [cytosol] -> Na+ [extracellular] + O-propanoylcarnitine [extracellular]. Transport of O-Propanoylcarnitine, encoded by SLC22A5.
- (6Z,9Z)-octadecadienoylcarnitine [cytosol] + Na+ [cytosol] -> Na+ [extracellular] + (6Z,9Z)-octadecadienoylcarnitine [extracellular]. Transport of 6Z,9Z-Octadecadienoylcarnitine, encoded by SLC22A5.
- Na+ [cytosol] + octadecenoylcarnitine(5) [cytosol] -> Na+ [extracellular] + octadecenoylcarnitine(5) [extracellular]. Transport of L-Oleoylcarnitine, encoded by SLC22A5.
- Na+ [cytosol] + stearoylcarnitine [cytosol] -> Na+ [extracellular] + stearoylcarnitine [extracellular]. Transport of O-Octadecanoyl-R-Carnitine, encoded by SLC22A5.
- L-palmitoylcarnitine [cytosol] + Na+ [cytosol] -> Na+ [extracellular] + L-palmitoylcarnitine [extracellular]. Transport of L-Palmitoylcarnitine, encoded by SLC22A5.
- Na+ [cytosol] + palmitoleoyl-carnitine [cytosol] -> Na+ [extracellular] + palmitoleoyl-carnitine [extracellular]. Transport of Palmitoleoyl-Carnitine, encoded by SLC22A5.
- creatine-phosphate [cytosol] <-> creatine-phosphate [extracellular]. Transport of Creatine Phosphate, Extracellular (Assumed Diffusion), no gene assigned.
- hippurate [cytosol] <-> hippurate [extracellular]. Transport of Hippurate (Benzoylglycine), Extracellular, no gene assigned.
- Na+ [cytosol] + N-acetylmethionine [cytosol] <-> Na+ [extracellular] + N-acetylmethionine [extracellular]. Transport of N-Acetylmethionine, Extracellular (EC 3.1.4.2), encoded by SLC13A3. PMID 15337171, 21554324.
- lithocholate [endoplasmic reticulum] <-> lithocholate [cytosol]. Transport of Lithocholate, Intracellular, no gene assigned.
- ATP [cytosol] + H2O [cytosol] + lithocholate [cytosol] -> ADP [cytosol] + H+ [cytosol] + lithocholate [extracellular] + Pi [cytosol]. Transport of Lithocholate, Active Transport (EC 6.3.2.11), encoded by ABCB11 or ABCC3 or ABCC11. PMID 19498215.
- lithocholate [cytosol] + Na+ [cytosol] <-> lithocholate [extracellular] + Na+ [extracellular]. Transport of Lithocholate, Sodium Symport, encoded by SLC10A1. PMID 19498215.
- lithocholate [peroxisome] <-> lithocholate [cytosol]. Transport of Lithocholate, Intracellular, no gene assigned.
- 3alpha,12alpha-dihydroxy-5beta-cholanate [cytosol] + ATP [cytosol] + H2O [cytosol] -> ADP [cytosol] + H+ [cytosol] + Pi [cytosol] + 3alpha,12alpha-dihydroxy-5beta-cholanate [extracellular]. Transport of Deoxycholate, encoded by ABCB11 or ABCC3 or ABCC11.
- ATP [cytosol] + H2O [cytosol] + taurodeoxycholate [cytosol] -> ADP [cytosol] + H+ [cytosol] + Pi [cytosol] + taurodeoxycholate [extracellular]. Transport of Taurodeoxycholate, encoded by ABCB11 or ABCC3 or ABCC11.
- ATP [cytosol] + H2O [cytosol] + 5beta-cholestane-3alpha,7alpha,12alpha,24s,25-pentol [cytosol] -> ADP [cytosol] + H+ [cytosol] + Pi [cytosol] + 5beta-cholestane-3alpha,7alpha,12alpha,24s,25-pentol [extracellular]. Transport of 5Beta-Cholestane-3Alpha, 7Alpha, 12Alpha, 24S, 25-Pentol, Active Transport, encoded by ABCB11 or ABCC3 or ABCC11.
- cortisone [endoplasmic reticulum] <-> cortisone [cytosol]. Intracellular Transport of Cortisone, no gene assigned. PMID 20649839, 16317684.
- Na+ [cytosol] + L-pipecolate [cytosol] <-> Na+ [extracellular] + L-pipecolate [extracellular]. Transport of L-Pipecolic Acid by Sodium Symport, Extracellular, no gene assigned. PMID 7464982.
- Na+ [cytosol] + L-pipecolate [cytosol] <-> L-pipecolate [peroxisome] + Na+ [peroxisome]. Transport of L-Pipecolic Acid by Sodium Symport, Intracellular, no gene assigned. PMID 7464982.
- L-hydroxylysine [cytosol] <-> L-hydroxylysine [extracellular]. Transport of Erythro-5-Hydroxy-L-Lysinium, Diffusion, no gene assigned.
- P-Cresol [extracellular] -> P-Cresol [cytosol]. P-Cresol Uptake into the Liver, no gene assigned. PMID 21343587.
- trehalose [extracellular] <-> trehalose [cytosol]. Transport of Trehalose, Reversible, no gene assigned. PMID 12065209.
- H+ [extracellular] + Alanyl-Arginyl-Cysteine [extracellular] <-> H+ [cytosol] + Alanyl-Arginyl-Cysteine [cytosol]. Transport of AlaArgCys, Extracellular, encoded by SLC15A1 or SLC15A2.
- H+ [extracellular] + Alanyl-Arginyl-Glycine [extracellular] <-> H+ [cytosol] + Alanyl-Arginyl-Glycine [cytosol]. Transport of AlaArgGly, Extracellular, encoded by SLC15A1 or SLC15A2.
- H+ [extracellular] + Alanyl-Asparaginyl-Leucine [extracellular] <-> H+ [cytosol] + Alanyl-Asparaginyl-Leucine [cytosol]. Transport of AlaAsnLeu, Extracellular, encoded by SLC15A1 or SLC15A2.
- H+ [extracellular] + Alanyl-Glycyl-Lysine [extracellular] <-> H+ [cytosol] + Alanyl-Glycyl-Lysine [cytosol]. Transport of AlaGlyLys, Extracellular, encoded by SLC15A1 or SLC15A2.
- H+ [extracellular] + Alanyl-Histidyl-Alanine [extracellular] <-> H+ [cytosol] + Alanyl-Histidyl-Alanine [cytosol]. Transport of AlaHisAla, Extracellular, encoded by SLC15A1 or SLC15A2.
- H+ [extracellular] + Alanyl-Lysine-Threonine [extracellular] <-> H+ [cytosol] + Alanyl-Lysine-Threonine [cytosol]. Transport of AlaLysThr, Extracellular, encoded by SLC15A1 or SLC15A2.
- H+ [extracellular] + Arginyl-Alanyl-Alanine [extracellular] <-> H+ [cytosol] + Arginyl-Alanyl-Alanine [cytosol]. Transport of ArgAlaAla, Extracellular, encoded by SLC15A1 or SLC15A2.
- H+ [extracellular] + Arginyl-Alanine-Phenylalanine [extracellular] <-> H+ [cytosol] + Arginyl-Alanine-Phenylalanine [cytosol]. Transport of ArgAlaPhe, Extracellular, encoded by SLC15A1 or SLC15A2.
- H+ [extracellular] + Arginyl-Alanyl-Threonine [extracellular] <-> H+ [cytosol] + Arginyl-Alanyl-Threonine [cytosol]. Transport of ArgAlaThr, Extracellular, encoded by SLC15A1 or SLC15A2.
- H+ [extracellular] + Arginyl-Arginine [extracellular] <-> H+ [cytosol] + Arginyl-Arginine [cytosol]. Transport of ArgArg, Extracellular, encoded by SLC15A1 or SLC15A2.
- H+ [extracellular] + Arginyl-Arginyl-Lysine [extracellular] <-> H+ [cytosol] + Arginyl-Arginyl-Lysine [cytosol]. Transport of ArgArgLys, Extracellular, encoded by SLC15A1 or SLC15A2.
- H+ [extracellular] + Arginyl-Arginyl-Metheonine [extracellular] <-> H+ [cytosol] + Arginyl-Arginyl-Metheonine [cytosol]. Transport of ArgArgMet, Extracellular, encoded by SLC15A1 or SLC15A2.
- H+ [extracellular] + Arginyl-Cystinyl-Glycine [extracellular] <-> H+ [cytosol] + Arginyl-Cystinyl-Glycine [cytosol]. Transport of ArgCysGly, Extracellular, encoded by SLC15A1 or SLC15A2.
- H+ [extracellular] + Arginyl-Cystinyl-Serine [extracellular] <-> H+ [cytosol] + Arginyl-Cystinyl-Serine [cytosol]. Transport of ArgCysSer, Extracellular, encoded by SLC15A1 or SLC15A2.
- H+ [extracellular] + Arginyl-Glutamyl-Glutamate [extracellular] <-> H+ [cytosol] + Arginyl-Glutamyl-Glutamate [cytosol]. Transport of ArgGluGlu, Extracellular, encoded by SLC15A1 or SLC15A2.
- H+ [extracellular] + Arginyl-Glutamyl-Proline [extracellular] <-> H+ [cytosol] + Arginyl-Glutamyl-Proline [cytosol]. Transport of ArgGluPro, Extracellular, encoded by SLC15A1 or SLC15A2.
- H+ [extracellular] + Arginyl-Glycyl-Glycine [extracellular] <-> H+ [cytosol] + Arginyl-Glycyl-Glycine [cytosol]. Transport of ArgGlyGly, Extracellular, encoded by SLC15A1 or SLC15A2.
- H+ [extracellular] + Arginyl-Histidyl-Threonine [extracellular] <-> H+ [cytosol] + Arginyl-Histidyl-Threonine [cytosol]. Transport of ArgHisThr, Extracellular, encoded by SLC15A1 or SLC15A2.
- H+ [extracellular] + Arginyl-Leucyl-Phenylalanine [extracellular] <-> H+ [cytosol] + Arginyl-Leucyl-Phenylalanine [cytosol]. Transport of ArgLeuPhe, Extracellular, encoded by SLC15A1 or SLC15A2.